AGORA2 Escherichia coli p0305293 8: Bile acid metabolism
Organism: Escherichia coli p0305293 8
3 reactions.

1. 7-alpha-hydroxysteroid dehydrogenase (7AHSDH)
   Cholate + NAD+ ⇌ 3alpha,12alpha-Dihydroxy-7-oxo-5beta-cholanate + H+ + NADH  (cytosol)

2. 7-alpha hydroxysteroid dehydrogenase, NAD+ dependent, cholate specific, periplasmatic (7AHSDHepp)
   Cholate [periplasm] + NAD+ [cytosol] ⇌ 3alpha,12alpha-Dihydroxy-7-oxo-5beta-cholanate [periplasm] + H+ [cytosol] + NADH [cytosol]

3. 7-alpha hydroxysteroid dehydrogenase, NAD+ dependent, chenodeoxycholate specific, periplasmatic (CDCA7aHSDHepp)
   chenodeoxycholate [periplasm] + NAD+ [cytosol] ⇌ 7-Dehydrochenodeoxycholate [periplasm] + H+ [cytosol] + NADH [cytosol]